Cardiolipin Biosynthesis CL(18:1(9Z)/18:1(11Z)/20:4(5Z,8Z,11Z,14Z)/22:5(7Z,10Z,13Z,16Z,19Z)) (SMP0029009, PW029886)

Organism: Homo sapiens
Category: Metabolic

Description
Cardiolipin (CL) is an important component of the inner mitochondrial membrane where it constitutes about 20% of the total lipid composition. It is essential for the optimal function of numerous enzymes that are involved in mitochondrial energy metabolism. (Wikipedia) Cardiolipin biosynthesis occurs mainly in the mitochondria, but there also exists an alternative synthesis route for CDP-diacylglycerol that takes place in the endoplasmic reticulum. This second route may supplement this pathway. All membrane-localized enzymes are coloured dark green in the image. First, dihydroxyacetone phosphate (or glycerone phosphate) from glycolysis is used by the cytosolic enzyme glycerol-3-phosphate dehydrogenase [NAD(+)] to synthesize sn-glycerol 3-phosphate. Second, the mitochondrial outer membrane enzyme glycerol-3-phosphate acyltransferase esterifies an acyl-group to the sn-1 position of sn-glycerol 3-phosphate to form 1-acyl-sn-glycerol 3-phosphate (lysophosphatidic acid or LPA). Third, the enzyme 1-acyl-sn-glycerol-3-phosphate acyltransferase converts LPA into phosphatidic acid (PA or 1,2-diacyl-sn-glycerol 3-phosphate) by esterifying an acyl-group to the sn-2 position of the glycerol backbone. PA is then transferred to the inner mitochondrial membrane to continue cardiolipin synthesis. Fourth, magnesium-dependent phosphatidate cytidylyltransferase catalyzes the conversion of PA into CDP-diacylglycerol. Fifth, CDP-diacylglycerol--glycerol-3-phosphate 3-phosphatidyltransferase synthesizes phosphatidylglycerophosphate (PGP). Sixth, phosphatidylglycerophosphatase and protein-tyrosine phosphatase dephosphorylates PGP to form phosphatidylglycerol (PG). Last, cardiolipin synthase catalyzes the synthesis of cardiolipin by transferring a phosphatidyl group from a second CDP-diacylglycerol to PG. It requires a divalent metal cation cofactor.

Proteins
Phosphatidate cytidylyltransferase 2 (CDS2, O95674); Cardiolipin synthase (CRLS1, Q9UJA2); CDP-diacylglycerol--glycerol-3-phosphate 3-phosphatidyltransferase, mitochondrial (PGS1, Q32NB8); Glycerol-3-phosphate acyltransferase 1, mitochondrial (GPAM, Q9HCL2); Glycerol-3-phosphate dehydrogenase [NAD(+)], cytoplasmic (GPD1, P21695); Phosphatidylglycerophosphatase and protein-tyrosine phosphatase 1 (PTPMT1, Q8WUK0); 1-acyl-sn-glycerol-3-phosphate acyltransferase epsilon (AGPAT5, Q9NUQ2)

Metabolites
CDP-DG(18:1(9Z)/18:1(11Z)); CDP-DG(20:4(5Z,8Z,11Z,14Z)/22:5(7Z,10Z,13Z,16Z,19Z)); CL(18:1(9Z)/18:1(11Z)/20:4(5Z,8Z,11Z,14Z)/22:5(7Z,10Z,13Z,16Z,19Z)); Coenzyme A; Cytidine monophosphate; Cytidine triphosphate; Dihydroxyacetone phosphate; Glycerol 3-phosphate; Hydrogen Ion; LPA(18:1(9Z)/0:0); NAD; NADH; Oleoyl-CoA; PA(18:1(9Z)/18:1(11Z)); PG(18:1(9Z)/18:1(11Z)); PGP(18:1(9Z)/18:1(11Z)); Phosphate; Pyrophosphate; Water; cis-Vaccenoyl-CoA

Reactions and transport
1. NADH + Dihydroxyacetone phosphate + Hydrogen Ion => NAD + Glycerol 3-phosphate; enzyme: Glycerol-3-phosphate dehydrogenase [NAD(+)], cytoplasmic (GPD1)
2. Oleoyl-CoA + Glycerol 3-phosphate => Coenzyme A + LPA(18:1(9Z)/0:0); enzyme: Glycerol-3-phosphate acyltransferase 1, mitochondrial (GPAM)
3. LPA(18:1(9Z)/0:0) + cis-Vaccenoyl-CoA => Coenzyme A + PA(18:1(9Z)/18:1(11Z)); enzyme: 1-acyl-sn-glycerol-3-phosphate acyltransferase epsilon (AGPAT5)
4. Cytidine triphosphate + PA(18:1(9Z)/18:1(11Z)) => CDP-DG(18:1(9Z)/18:1(11Z)) + Pyrophosphate; enzyme: Phosphatidate cytidylyltransferase 2 (CDS2); EC 2.7.7.41
5. CDP-DG(18:1(9Z)/18:1(11Z)) + Glycerol 3-phosphate => Cytidine monophosphate + PGP(18:1(9Z)/18:1(11Z)); enzyme: CDP-diacylglycerol--glycerol-3-phosphate 3-phosphatidyltransferase, mitochondrial (PGS1); EC 2.7.8.5
6. Water + PGP(18:1(9Z)/18:1(11Z)) => PG(18:1(9Z)/18:1(11Z)) + Phosphate; enzyme: Phosphatidylglycerophosphatase and protein-tyrosine phosphatase 1 (PTPMT1)
7. CDP-DG(20:4(5Z,8Z,11Z,14Z)/22:5(7Z,10Z,13Z,16Z,19Z)) + PG(18:1(9Z)/18:1(11Z)) => Cytidine monophosphate + CL(18:1(9Z)/18:1(11Z)/20:4(5Z,8Z,11Z,14Z)/22:5(7Z,10Z,13Z,16Z,19Z)); enzyme: Cardiolipin synthase (CRLS1)

Linked pathways
Glycolysis via Dihydroxyacetone phosphate

References
PMID 16678169, PMID 21173190, PMID 22409430, PMID 18238778, PMID 16460752, PMID 24549054, PMID 7772607, PMID 14702039, PMID 17974005